One subsystem of miBC2022_Pumilibacter_muris_CLA_AA_M08-draft (thh32/MiMiC2), a genome-scale metabolic model of an organism or community that the file does not name: 13 reactions and 6 genes.

1. CTP: 2-C-Methyl-D-erythritol 4-phosphate cytidylyltransferase, EC 2.7.7.60
   CTP + 2-C-methyl-D-erythritol4-phosphate <=> PPi + 4--cytidine5-diphospho-2-C-methyl-D-erythritol  (cytosol)
   Genes: NODE_5_length_212698_cov_356.816241_609_1700
   KEGG R05633; MetaNetX MNXR96807

2. ATP:4-(Cytidine 5'-diphospho)-2-C-methyl-D-erythritol 2-phosphotransferase, EC 2.7.1.148
   ATP + 4--cytidine5-diphospho-2-C-methyl-D-erythritol => H+ + ADP + 2-phospho-4--cytidine5-diphospho-2-C-methyl-D-erythritol  (cytosol)
   KEGG R05634; MetaNetX MNXR96558

3. 2-Phospho-4-(cytidine 5'-diphospho)-2-C-methyl-D-erythritol CMP-lyase (cyclizing), EC 4.6.1.12
   2-phospho-4--cytidine5-diphospho-2-C-methyl-D-erythritol => CMP + 2-C-methyl-D-erythritol2-4-cyclodiphosphate  (cytosol)
   Genes: NODE_5_length_212698_cov_356.816241_654_1700
   KEGG R05637; MetaNetX MNXR101424

4. 2C-methyl-D-erythritol 2,4 cyclodiphosphate dehydratase, EC 1.17.7.3
   H+ + NADH + 2-C-methyl-D-erythritol2-4-cyclodiphosphate => H2O + NAD + 1-Hydroxy-2-methyl-2-butenyl 4-diphosphate  (cytosol)
   Genes: NODE_1_length_542186_cov_348.989008_439072_438062

5. isopentenyl-diphosphate:NAD(P)+ oxidoreductase, EC 1.17.7.4, 1.17.1.2
   H+ + NADPH + 1-Hydroxy-2-methyl-2-butenyl 4-diphosphate => H2O + NADP + Isopentenyldiphosphate  (cytosol)
   Genes: NODE_1_length_542186_cov_348.989008_393891_393094

6. Isopentenyl-diphosphate delta3-delta2-isomerase, EC 5.3.3.2
   Isopentenyldiphosphate <=> DMAPP  (cytosol)
   KEGG R01123; MetaNetX MNXR100796

7. 1-hydroxy-2-methyl-2-(E)-butenyl 4-diphosphate reductase (dmpp), EC 1.17.7.4, 1.17.1.2
   H2O + NAD + DMAPP => H+ + NADH + 1-Hydroxy-2-methyl-2-butenyl 4-diphosphate  (cytosol)
   Genes: NODE_1_length_542186_cov_348.989008_393891_393094

8. dimethyallyl diphosphate:NADP+ oxidoreductase, EC 1.17.7.4, 1.17.1.2
   H+ + NADPH + 1-Hydroxy-2-methyl-2-butenyl 4-diphosphate => H2O + NADP + DMAPP  (cytosol)
   Genes: NODE_1_length_542186_cov_348.989008_393891_393094

9. isopentenyl-diphosphate:NAD+ oxidoreductase, EC 1.17.7.4, 1.17.1.2
   H+ + NADH + 1-Hydroxy-2-methyl-2-butenyl 4-diphosphate => H2O + NAD + Isopentenyldiphosphate  (cytosol)
   Genes: NODE_1_length_542186_cov_348.989008_393891_393094

10. (E)-4-hydroxy-3-methylbut-2-enyl-diphosphate synthase, EC 1.17.7.3
   2 H+ + 2-C-methyl-D-erythritol2-4-cyclodiphosphate + 2 Reducedferredoxin => H2O + 1-Hydroxy-2-methyl-2-butenyl 4-diphosphate + 2 Oxidizedferredoxin  (cytosol)
   Genes: NODE_1_length_542186_cov_348.989008_439072_438062

11. 1-Deoxy-D-xylulose-5-phosphate pyruvate-lyase (carboxylating), EC 2.2.1.7, 4.1.3.37
   Pyruvate + H+ + Glyceraldehyde3-phosphate => CO2 + 1-deoxy-D-xylulose5-phosphate  (cytosol)
   Genes: NODE_1_length_542186_cov_348.989008_417155_415350
   KEGG R05636; MetaNetX MNXR97831

12. 1-Deoxy-D-xylulose-5-phosphate isomeroreductase, EC 1.1.1.267
   NADP + 2-C-methyl-D-erythritol4-phosphate <=> H+ + NADPH + 1-deoxy-D-xylulose5-phosphate  (cytosol)
   Genes: NODE_1_length_542186_cov_348.989008_441287_440208
   KEGG R05688; MetaNetX MNXR97830

13. Isopentenyl phosphate isomerase, EC 5.3.3.2
   Isopentenyl phosphate <=> DMAP  (cytosol)

Subsystem: methylerythritol phosphate pathway I